One subsystem of iHsaEC21_clean (MSBIDynamics/HMPV-Host-VBOF), a genome-scale metabolic model of an organism or community that the file does not name: 4 reactions and 8 genes.
The model file names no subsystems; reactions are grouped by the subsystem or pathway that their identifiers have in BiGG, VMH, KEGG or MetaCyc, so a group may be only a fragment of its pathway.

1. RXN66-496, EC 3.3.2.6
   (7E,9E,11Z,14Z,18R,16E)-(5S,6S)-5,6-epoxyicosa-15-hydroxy-7,9,11,14,18-pentaenoate + H2O <=> resolvin E1  (CCO-CYTOSOL)
   Genes: LTA4H [HS03372]

2. RXN-16139, EC 3.1.1.4
   a [glycerolipid]-(5Z,8Z,11Z,14Z,17Z)-icosapentaenoate + H2O <=> a glycerolipid + (5Z,8Z,11Z,14Z,17Z)-icosapentaenoate + H+  (CCO-CYTOSOL)
   Genes: HS17690 or HS17140 or HS13847 or OC90 [HS05614] or PLA2G2A [HS05099]

3. RXN66-494
   a reduced unknown electron carrier + oxygen + (5Z,8Z,11Z,14Z,17Z)-icosapentaenoate <=> an oxidized unknown electron carrier + (18R)-hydroxyicosapentaenoate + H2O  (CCO-CYTOSOL)
   Genes: PTGS2 [HS01115]

4. RXN66-495, EC 1.13.11.34
   (18R)-hydroxyicosapentaenoate + oxygen <=> (5S,18R)-18-hydroxy-5-hydroperoxyicosapentaenoate  (CCO-CYTOSOL)
   Genes: ALOX5 [HS00336]

Subsystem: aspirin triggered resolvin E biosynthesis